Cardiolipin Biosynthesis CL(16:0/16:1(9Z)/16:1(9Z)/22:1(9Z)) (SMP0011690, PW012548)

Organism: Saccharomyces cerevisiae
Category: Metabolic

Summary:
The biosynthesis of cardiolipin (CL) begins in the endoplasmic reticulum. Glycerone phosphate interacts with an NADPH resulting in the release of NADP and glycerol 3-phosphate. Glycerol 3-phosphate reacts with glycerol-3-phosphate O-acyltransferase resulting in the release of 1-acyl-sn-glycerol 3-phosphate (lysophosphatidic acid or LysoPA). The resulting compound reacts with an acyl-CoA via lysophosphatidate acyltransferase, resulting in the release of a phosphatidic acid (PA or 1,2-diacyl-sn-glycerol 3-phosphate). Phosphatidic acid is transported to the mitochondrial outer membrane. Once in, it gets transported into the mitochondrial inner membrane. The phosphatidic acid reacts with cytidine triphosphate through a phosphatidate cytidyltransferase resulting in the release of a CDP-diacylglycerol (CDP-DG). The resulting compound reacts with a glycerol 3-phosphate through a CDP-diacylglycerol-glycerol-3-phosphate 3-phosphatidyltransferase resulting in the release of cytidine monophosphate and phosphatidylglycerophosphate (PGP). PGP reacts with phosphatidylglycerophosphatase GEP4 resulting in the release of phosphatidylglycerol (PG). PG reacts with a CDP-DG through a cardiolipin synthase resulting in the release of CL and cytidine monophosphate. Cardiolipin remodelling begins with the removal of an acyl chain to form 1-monolysocardiolipin (1-MLCL) via the lipase Cld1p. This is followed by the enzyme Taz1p transferring an acyl chain from a phospholipid (e.g. phosphatidylcholine) to reform cardiolipin.

Steps:
1. Hydrogen Ion + Glycerone phosphate + NADPH => NADP + Glycerol 3-phosphate
2. (2E)-Hexadecenoyl-CoA + Glycerol 3-phosphate => Coenzyme A + 1-palmitoylglycerol 3-phosphate; catalyst: Glycerol-3-phosphate O-acyltransferase (GPT2, SCT1)
3. Palmityl-CoA + 1-palmitoylglycerol 3-phosphate => Coenzyme A + PA(16:0/16:1(9Z)); catalyst: oleoyl-CoA: lysophosphatidate acyltransferase (LOA1, ALE1, TGL4, SLC1, TGL5)
4. Transport: PA(16:0/16:1(9Z)) [Mitochondrial Outer Membrane] => PA(16:0/16:1(9Z)) [Inner Membrane]; transporter: Ups1/Mdm35p heterodimer (UPS1, MDM35)
5. Transport: PA(16:0/16:1(9Z)) [Endoplasmic Reticulum] => PA(16:0/16:1(9Z)) [Mitochondrial Outer Membrane]; transporter: ERMES COMPLEX (MMM1, MDM12, MDM10, MDM34)
6. PA(16:0/16:1(9Z)) + Cytidine triphosphate + Hydrogen Ion => CDP-DG(16:0/16:1(9Z)) + Pyrophosphate; catalyst: Phosphatidate cytidylyltransferase (CDS1, TAM41); EC 2.7.7.41
7. CDP-DG(16:0/16:1(9Z)) + Glycerol 3-phosphate => PGP(16:0/16:1(9Z)) + Cytidine monophosphate + Hydrogen Ion; catalyst: CDP-diacylglycerol--glycerol-3-phosphate 3-phosphatidyltransferase (PGS1); EC 2.7.8.5
8. PGP(16:0/16:1(9Z)) + Water => PG(16:0/16:1(9Z)) + Phosphate; catalyst: Phosphatidylglycerophosphatase GEP4, mitochondrial (GEP4); EC 3.1.3.27
9. PG(16:0/16:1(9Z)) + CDP-DG(16:1(9Z)/22:1(9Z)) => Cytidine monophosphate + Hydrogen Ion + CL(16:0/16:1(9Z)/16:1(9Z)/22:1(9Z)); catalyst: Cardiolipin synthase (CMP-forming) (CRD1); EC 2.7.8.41
10. CL(16:0/16:1(9Z)/16:1(9Z)/22:1(9Z)) => CL(16:0/16:1(9Z)/16:1(9Z)/22:1(9Z)) (the change is not specified)
11. CL(16:0/16:1(9Z)/16:1(9Z)/22:1(9Z)) => 1-MLCL(0:0/16:0/16:0/16:0); catalyst: lipase Cldp1 (CENPK1137D_3078)
12. 1-MLCL(0:0/16:0/16:0/16:0) => 2-MLCL(16:0/16:0/16:0/0:0)
13. 2-MLCL(16:0/16:0/16:0/0:0) => 2-MLCL(16:0/16:0/16:0/0:0) (the change is not specified)
14. 2-MLCL(16:0/16:0/16:0/0:0) => CL(16:0/16:1(9Z)/16:1(9Z)/22:1(9Z)); catalyst: transacylase Taz1p (CENPK1137D_1833)

Proteins:
Glycerol-3-phosphate O-acyltransferase 2 (GPT2, P36148); Glycerol-3-phosphate O-acyltransferase 1 (SCT1, P32784); acyl-CoA:lyso-phospholipid acyltransferase (ALE1, Q08548); Probable 1-acyl-sn-glycerol-3-phosphate acyltransferase (SLC1, P33333); Lipase 4 (TGL4, P36165); Lysophosphatidic acid:oleoyl-CoA acyltransferase 1 (LOA1, Q06508); Lipase 5 (TGL5, Q12043); CDP-diacylglycerol--glycerol-3-phosphate 3-phosphatidyltransferase (PGS1, P25578); Phosphatidate cytidylyltransferase, mitochondrial (TAM41, P53230); Phosphatidylglycerophosphatase GEP4, mitochondrial (GEP4, P38812); Protein UPS1, mitochondrial (UPS1, Q05776); Mitochondrial distribution and morphology protein 34 (MDM34, P53083); Phosphatidate cytidylyltransferase (CDS1, P38221); Mitochondrial distribution and morphology protein 35 (MDM35, O60200); Maintenance of mitochondrial morphology protein 1 (MMM1, P41800); Mitochondrial distribution and morphology protein 10 (MDM10, P18409); Mitochondrial distribution and morphology protein 12 (MDM12, Q92328); Cardiolipin synthase (CMP-forming) (CRD1, Q07560); lipase Cldp1 (CENPK1137D_3078, N1P9W4); transacylase Taz1p (CENPK1137D_1833, N1NWI7)

Metabolites:
(2E)-Hexadecenoyl-CoA; 1-MLCL(0:0/16:0/16:0/16:0); 1-palmitoylglycerol 3-phosphate; 2-MLCL(16:0/16:0/16:0/0:0); CDP-DG(16:0/16:1(9Z)); CDP-DG(16:1(9Z)/22:1(9Z)); CL(16:0/16:1(9Z)/16:1(9Z)/22:1(9Z)); Coenzyme A; Cytidine monophosphate; Cytidine triphosphate; Glycerol 3-phosphate; Glycerone phosphate; Hydrogen Ion; NADP; NADPH; PA(16:0/16:1(9Z)); PG(16:0/16:1(9Z)); PGP(16:0/16:1(9Z)); Palmityl-CoA; Phosphate; Pyrophosphate; Water

References:
PMID 24184646